Cardiolipin Biosynthesis CL(18:2(9Z,11Z)/16:0/18:1(9Z)/18:1(9Z)) (PW218117)

Organism: Homo sapiens
Category: Metabolic

Summary:
Cardiolipin (CL) is an important component of the inner mitochondrial membrane where it constitutes about 20% of the total lipid composition. It is essential for the optimal function of numerous enzymes that are involved in mitochondrial energy metabolism (Wikipedia). Cardiolipin biosynthesis occurs mainly in the mitochondria, but there also exists an alternative synthesis route for CDP-diacylglycerol that takes place in the endoplasmic reticulum. This second route may supplement this pathway. All membrane-localized enzymes are coloured dark green in the image. First, dihydroxyacetone phosphate (or glycerone phosphate) from glycolysis is used by the cytosolic enzyme glycerol-3-phosphate dehydrogenase [NAD(+)] to synthesize sn-glycerol 3-phosphate. Second, the mitochondrial outer membrane enzyme glycerol-3-phosphate acyltransferase esterifies an acyl-group to the sn-1 position of sn-glycerol 3-phosphate to form 1-acyl-sn-glycerol 3-phosphate (lysophosphatidic acid or LPA). Third, the enzyme 1-acyl-sn-glycerol-3-phosphate acyltransferase converts LPA into phosphatidic acid (PA or 1,2-diacyl-sn-glycerol 3-phosphate) by esterifying an acyl-group to the sn-2 position of the glycerol backbone. PA is then transferred to the inner mitochondrial membrane to continue cardiolipin synthesis. Fourth, magnesium-dependent phosphatidate cytidylyltransferase catalyzes the conversion of PA into CDP-diacylglycerol. Fifth, CDP-diacylglycerol--glycerol-3-phosphate 3-phosphatidyltransferase synthesizes phosphatidylglycerophosphate (PGP). Sixth, phosphatidylglycerophosphatase and protein-tyrosine phosphatase dephosphorylates PGP to form phosphatidylglycerol (PG). Last, cardiolipin synthase catalyzes the synthesis of cardiolipin by transferring a phosphatidyl group from a second CDP-diacylglycerol to PG. It requires a divalent metal cation cofactor.

Proteins:
Glycerol-3-phosphate dehydrogenase [NAD(+)], cytoplasmic (GPD1, P21695); 1-Acyl-sn-glycerol-3-phosphate acyltransferase epsilon (AGPAT5, Q9NUQ2); Phosphatidate cytidylyltransferase 2 (CDS2, O95674); CDP-diacylglycerol--glycerol-3-phosphate 3-phosphatidyltransferase, mitochondrial (PGS1, Q32NB8); Phosphatidylglycerophosphatase and protein-tyrosine phosphatase 1 (PTPMT1, Q8WUK0); Cardiolipin synthase (CRLS1, Q9UJA2); Glycerol-3-phosphate acyltransferase

Genes in the diagram:
GPAM

Metabolites:
(9Z,11Z)-Octadecadienoyl-CoA; CDP-DG(18:1(9Z)/18:1(9Z)); Coenzyme A; Cytidine monophosphate; Cytidine triphosphate; Dihydroxyacetone phosphate; Glycerol 3-phosphate; Hydrogen Ion; NAD; NADH; PG(16:0/16:0); Phosphate; Pyrophosphate; Water

Reactions among these elements:
1. Dihydroxyacetone phosphate + NADH => Glycerol 3-phosphate + NAD; catalysed by Glycerol-3-phosphate dehydrogenase [NAD(+)], cytoplasmic (GPD1)

References:
PMID 16678169, PMID 21173190, PMID 22409430, PMID 18238778, PMID 16460752